AGORA2 Gottschalkia purinilyticum DSM 1384: Reactions with no subsystem
Organism: Gottschalkia purinilyticum DSM 1384
1 reaction.

- 0.0079397 10-Formyltetrahydrofolate + 0.0079397 2-Demethylmenaquinone 8 + 0.0079397 5-Methyltetrahydrofolate + 0.0079397 acyl carrier protein + 0.0018061 Peptidoglycan polymer (n subunits) + 0.0079397 Adenosylcobalamin + 0.0018061 Anteisoheptadecanoyllipoteichoic acid (n=24), linked, unsubstituted + 0.0018061 Anteisoheptadecanoyllipoteichoic acid (n=24), linked, N-acetyl-D-glucosamine + 0.0018061 Anteisoheptadecanoyllipoteichoic acid (n=24), linked, D-alanine substituted + 0.0018061 Anteisoheptadecanoyllipoteichoic acid (n=24), linked, glucose substituted + 0.26756 L-alanine + 0.0079397 S-Adenosyl-L-methionine + 0.1934 L-arginine + 0.14833 L-asparagine + 0.14833 L-aspartate + 41.2914 ATP + 0.0079397 calcium(2+) + 0.0079397 Chloride + 0.0085871 cardiolipin (tetraoctadecanoyl, n-C18:0) + 0.0085871 cardiolipin (14-methyl-hexadecanoyl, anteiso-C17) + 0.0085871 cardiolipin (15-methyl-hexadecanoyl, iso-C17) + 0.0079397 CoA + 0.0079397 Co2+ + 0.026124 CTP + 0.0079397 Cu2+ + 0.056954 L-cysteine + 0.019138 dATP + 0.0077412 dCTP + 0.0077412 dGTP + DNA replication + 0.019138 dTTP + 0.0079397 FAD + 0.0079397 Fe2+ + 0.0079397 Fe3+ + 0.261 L-glutamine + 0.261 L-glutamate + 0.40933 Glycine + 0.0018061 glycerol teichoic acid (n=45), linked, unsubstituted + 0.0018061 glycerol teichoic acid (n=45), linked, D-ala substituted + 0.0018061 glycerol teichoic acid (n=45), linked, glucose substituted + 0.0079397 Reduced glutathione + 0.042403 GTP + 41.257 H+ + 0.081948 L-histidine + 0.0018061 Isoheptadecanoyllipoteichoic acid (n=24), linked, unsubstituted + 0.0018061 Isoheptadecanoyllipoteichoic acid (n=24), linked, N-acetyl-D-glucosamine + 0.0018061 Isoheptadecanoyllipoteichoic acid (n=24), linked, D-alanine substituted + 0.0018061 Isoheptadecanoyllipoteichoic acid (n=24), linked, glucose substituted + 0.27043 L-isoleucine + 0.0079397 potassium + 0.34746 L-leucine + 0.3237 L-lysine + 0.1135 L-methionine + 0.0079397 magnesium + 0.0079397 Mn2+ + 0.0079397 Menaquinone 8 + 0.0079397 NAD+ + 0.0079397 NADP+ + 0.0085871 phosphatidylethanolamine (dioctadecanoyl, n-C18:0) + 0.0085871 Phosphatidylethanolamine (14-methyl-hexadecanoyl, anteiso-C17) + 0.0085871 Phosphatidylethanolamine (15-methyl-hexadecanoyl, iso-C17) + 0.0085871 Phosphatidylglycerol (dioctadecanoyl, n-C18:0) + 0.0085871 Phosphatidylglycerol (14-methyl-hexadecanoyl, anteiso-C17) + 0.0085871 Phosphatidylglycerol (15-methyl-hexadecanoyl, iso-C17) + 0.17619 L-phenylalanine + 0.0079397 Protoheme + 0.16103 L-proline + Protein biosynthesis + 0.0079397 Putrescine + 0.0079397 Pyridoxal 5-phosphate + 0.0079397 Ubiquinone-8 + 0.0079397 Riboflavin + RNA transcription + 0.21675 L-serine + 0.0079397 Siroheme + 0.0079397 sulfate + 0.0079397 Spermidine + 0.0018061 Stearoyllipoteichoic acid (n=24), linked, unsubstituted + 0.0018061 Stearoyllipoteichoic acid (n=24), linked, N-acetyl-D-glucosamine + 0.0018061 Stearoyllipoteichoic acid (n=24), linked, D-alanine substituted + 0.0018061 Stearoyllipoteichoic acid (n=24), linked, glucose substituted + 0.0018061 minor teichoic acid (acetylgalactosamine glucose phosphate, n=30) + 0.0079397 5,6,7,8-Tetrahydrofolate + 0.0079397 Thiamine diphosphate + 0.18684 L-threonine + 0.054496 L-tryptophan + 0.11104 L-tyrosine + 0.0018061 Undecaprenyl diphosphate + 0.028225 UTP + 0.30772 L-valine + 0.0079397 Zinc -> 0.0072242 Peptidoglycan polymer (n-1 subunits) + 41.257 ADP + 0.0079397 apoprotein + Produced biomass + 0.0079397 Cobinamide + 0.0079397 5,6-Dimethylbenzimidazole + 45.354 H2O + 41.2491 phosphate + 0.18491 Diphosphate in the cytoplasm. bio1, no gene assigned.